One subsystem of AGORA2 Bacteroides sp D20, a genome-scale metabolic model of Bacteroides sp D20, version 2.01: 20 reactions and 26 genes.

reaction | equation | compartment | EC | gene rule | PMID
Deoxyribokinase | ATP + 2-deoxy-D-ribose → 2-deoxy-D-ribose 5-phosphate(2-) + ADP + H+ | cytosol | 2.7.1.15 | 585543.3.peg.1399 or 585543.3.peg.2860 or 585543.3.peg.328 | -
2-Deoxy-D-ribose-5-phosphate acetaldehyde-lyase | 2-deoxy-D-ribose 5-phosphate(2-) ⇌ Acetaldehyde + Glyceraldehyde 3-phosphate | cytosol | 4.1.2.4 | 585543.3.peg.1962 | -
2-dehydro-3-deoxy-D-gluconate-6-phosphate | 2-Dehydro-3-deoxy-D-gluconate 6-phosphate ⇌ Glyceraldehyde 3-phosphate + Pyruvate | cytosol | 4.1.2.14 | 585543.3.3037_1.peg | -
Transaldolase | Glyceraldehyde 3-phosphate + Sedoheptulose 7-phosphate ⇌ D-Erythrose 4-phosphate + D-Fructose 6-phosphate | cytosol | 2.2.1.2 | 585543.3.117_41.peg | -
Sedoheptulose 1,7-bisphosphate D-glyceraldehyde-3-phosphate-lyase | Sedoheptulose 1,7-bisphosphate ⇌ Dihydroxyacetone phosphate + D-Erythrose 4-phosphate | cytosol | 4.1.2.13 | 585543.3.peg.881 | -
Transketolase | D-Erythrose 4-phosphate + D-xylulose 5-phosphate(2-) ⇌ D-Fructose 6-phosphate + Glyceraldehyde 3-phosphate | cytosol | 2.2.1.1 | 585543.3.1535_44.peg or 585543.3.1536_43.peg or 585543.3.2923_44.peg or 585543.3.2924_43.peg or 585543.3.970_42.peg | -
Transketolase | alpha-D-Ribose 5-phosphate + D-xylulose 5-phosphate(2-) ⇌ Glyceraldehyde 3-phosphate + Sedoheptulose 7-phosphate | cytosol | 2.2.1.1 | 585543.3.1535_44.peg or 585543.3.1536_43.peg or 585543.3.2923_44.peg or 585543.3.2924_43.peg or 585543.3.970_42.peg | -
ATPSedoheptulose 7-phosphate 1-phosphotransferase | ATP + Sedoheptulose 7-phosphate → ADP + H+ + Sedoheptulose 1,7-bisphosphate | cytosol | 2.7.1.11 | 585543.3.peg.1862 or 585543.3.peg.2452 | -
D-Glucono-1,5-lactone lactonohydrolase | Gluconolactone + H2O ⇌ D-gluconate + H+ | cytosol | 3.1.1.17 | 585543.3.peg.2635 or 585543.3.peg.2636 | -
beta-D-Glucose-6-phosphateNADP+ 1-oxoreductase | beta-D-glucose 6-phosphate + NADP+ ⇌ 6-phospho-D-glucono-1,5-lactone + H+ + NADPH | cytosol | 1.1.1.49 | 585543.3.1057_46.peg | -
6-Phosphogluconolactonase | 6-phospho-D-glucono-1,5-lactone + H2O → 6-Phospho-D-gluconate + H+ | cytosol | 3.1.1.31 | 585543.3.1058_31.peg | -
Phosphogluconate Dehydrogenase | 6-Phospho-D-gluconate + NADP+ → CO2 + NADPH + D-ribulose 5-phosphate(2-) | cytosol | 1.1.1.351, 1.1.1.44 | 585543.3.1056_18.peg | -
Ribulose 5-Phosphate 3-Epimerase | D-ribulose 5-phosphate(2-) ⇌ D-xylulose 5-phosphate(2-) | cytosol | 5.1.3.1 | 585543.3.peg.2344 | -
Ribose-5-Phosphate Isomerase | alpha-D-Ribose 5-phosphate ⇌ D-ribulose 5-phosphate(2-) | cytosol | 5.3.1.6 | 585543.3.3439_39.peg or 585543.3.969_40.peg | -
glucose 6-phosphate dehydrogenase | D-Glucose 6-phosphate + NADP+ → 6-phospho-D-glucono-1,5-lactone + H+ + NADPH | cytosol | - | 585543.3.1057_46.peg | -
Ribokinase | ATP + D-ribose → ADP + H+ + alpha-D-Ribose 5-phosphate | cytosol | 2.7.1.15 | 585543.3.peg.1399 or 585543.3.peg.2860 or 585543.3.peg.328 | -
Phosphoribosylpyrophosphate Synthetase | ATP + alpha-D-Ribose 5-phosphate ⇌ AMP + H+ + 5-Phospho-alpha-D-ribose 1-diphosphate | cytosol | 2.7.6.1 | 585543.3.peg.3443 | -
D-Ribulokinase | ATP + D-ribulose → ADP + H+ + D-ribulose 5-phosphate(2-) | cytosol | 2.7.1.47 | 585543.3.peg.2020 or 585543.3.peg.972 | -
L-ribulokinase (L-ribulose) | ATP + L-Ribulose → ADP + H+ + L-Ribulose 5-phosphate | cytosol | 2.7.1.16 | 585543.3.peg.2020 or 585543.3.peg.972 | -
Xylulokinase | ATP + D-xylulose → ADP + H+ + D-xylulose 5-phosphate(2-) | cytosol | 2.7.1.17 | 585543.3.peg.3383 | -

Genes: 585543.3.peg.1399, 585543.3.peg.2860, 585543.3.peg.328, 585543.3.peg.1962, 585543.3.3037_1.peg, 585543.3.peg.881, 585543.3.peg.2635, 585543.3.peg.2636, 585543.3.1057_46.peg, 585543.3.1056_18.peg, 585543.3.peg.1862, 585543.3.peg.2452, 585543.3.1058_31.peg, 585543.3.peg.3443, 585543.3.peg.2020, 585543.3.peg.972, 585543.3.peg.2344, 585543.3.3439_39.peg, 585543.3.969_40.peg, 585543.3.117_41.peg, 585543.3.1535_44.peg, 585543.3.1536_43.peg, 585543.3.2923_44.peg, 585543.3.2924_43.peg, 585543.3.970_42.peg, 585543.3.peg.3383

Subsystem: Pentose phosphate pathway